Cardiolipin Biosynthesis CL(18:1(9Z)/16:0/18:1(9Z)/18:2(9Z,11Z)) (SMP0291539)

Organism: Mus musculus
Category: Metabolite Pathway / Metabolic

Summary
Cardiolipin (CL) is an important component of the inner mitochondrial membrane where it constitutes about 20% of the total lipid composition. It is essential for the optimal function of numerous enzymes that are involved in mitochondrial energy metabolism (Wikipedia). Cardiolipin biosynthesis occurs mainly in the mitochondria, but there also exists an alternative synthesis route for CDP-diacylglycerol that takes place in the endoplasmic reticulum. This second route may supplement this pathway. All membrane-localized enzymes are coloured dark green in the image. First, dihydroxyacetone phosphate (or glycerone phosphate) from glycolysis is used by the cytosolic enzyme glycerol-3-phosphate dehydrogenase [NAD(+)] to synthesize sn-glycerol 3-phosphate. Second, the mitochondrial outer membrane enzyme glycerol-3-phosphate acyltransferase esterifies an acyl-group to the sn-1 position of sn-glycerol 3-phosphate to form 1-acyl-sn-glycerol 3-phosphate (lysophosphatidic acid or LPA). Third, the enzyme 1-acyl-sn-glycerol-3-phosphate acyltransferase converts LPA into phosphatidic acid (PA or 1,2-diacyl-sn-glycerol 3-phosphate) by esterifying an acyl-group to the sn-2 position of the glycerol backbone. PA is then transferred to the inner mitochondrial membrane to continue cardiolipin synthesis. Fourth, magnesium-dependent phosphatidate cytidylyltransferase catalyzes the conversion of PA into CDP-diacylglycerol. Fifth, CDP-diacylglycerol--glycerol-3-phosphate 3-phosphatidyltransferase synthesizes phosphatidylglycerophosphate (PGP). Sixth, phosphatidylglycerophosphatase and protein-tyrosine phosphatase dephosphorylates PGP to form phosphatidylglycerol (PG). Last, cardiolipin synthase catalyzes the synthesis of cardiolipin by transferring a phosphatidyl group from a second CDP-diacylglycerol to PG. It requires a divalent metal cation cofactor.

Reactions among these elements
1. Cytidine triphosphate + PA(18:1(9Z)/16:0) => Pyrophosphate + CDP-DG(18:1(9Z)/16:0); catalysed by Phosphatidate cytidylyltransferase 2 (Cds2)
2. Dihydroxyacetone phosphate + NADH => Glycerol 3-phosphate + NAD; catalysed by Glycerol-3-phosphate dehydrogenase [NAD(+)], cytoplasmic (Gpd1)
3. CDP-DG(18:1(9Z)/16:0) + Glycerol 3-phosphate => PGP(18:1(9Z)/16:0) + Cytidine monophosphate; catalysed by CDP-diacylglycerol--glycerol-3-phosphate 3-phosphatidyltransferase, mitochondrial (Pgs1)
4. Oleoyl-CoA + Glycerol 3-phosphate => Coenzyme A + LysoPA(18:1(9Z)/0:0); catalysed by Glycerol-3-phosphate acyltransferase (Gpam), glycerol-3-phosphate acyltransferase

Proteins
Glycerol-3-phosphate dehydrogenase [NAD(+)], cytoplasmic (Gpd1, P13707); Glycerol-3-phosphate dehydrogenase [NAD(+)], cytoplasmic (Gpd1, Q5DTS5); 1-Acyl-sn-glycerol-3-phosphate acyltransferase epsilon (Agpat5, Q9D1E8); 1-acyl-sn-glycerol-3-phosphate acyltransferase epsilon (Agpat5, Q8CGN6); Phosphatidate cytidylyltransferase 2 (Cds2, Q99L43); Phosphatidate cytidylyltransferase 2 (Cds2, Q6NSU1); CDP-diacylglycerol--glycerol-3-phosphate 3-phosphatidyltransferase, mitochondrial (Pgs1, Q8BHF7); CDP-diacylglycerol--glycerol-3-phosphate 3-phosphatidyltransferase, mitochondrial (Pgs1, Q8R4R7); Phosphatidylglycerophosphatase and protein-tyrosine phosphatase 1 (Ptpmt1, Q66GT5); Phosphatidylglycerophosphatase and protein-tyrosine phosphatase 1 (Ptpmt1, Q9D622); Glycerol-3-phosphate acyltransferase; Cardiolipin synthase

Genes in the diagram
Gpam, Crls1

Metabolites
CDP-DG(18:1(9Z)/16:0); Coenzyme A; Cytidine monophosphate; Cytidine triphosphate; Dihydroxyacetone phosphate; Glycerol 3-phosphate; Hydrogen Ion; LysoPA(18:1(9Z)/0:0); NAD; NADH; Oleoyl-CoA; PA(18:1(9Z)/16:0); PG(16:0/16:0); PGP(18:1(9Z)/16:0); Phosphate; Pyrophosphate; Water

References
PMID 3027100, PMID 3755721, PMID 3015943, PMID 1721057, PMID 16682971, PMID 16141072